2702.176 (emmamglass/Gardnerella_Pangenome): Alanine, aspartate and glutamate metabolism
Organism: Gardnerella vaginalis
9 reactions and 13 genes.
The model file names no subsystems; reactions are grouped by the subsystem or pathway that their identifiers have in BiGG, VMH, KEGG or MetaCyc, so a group may be only a fragment of its pathway.
The model names genes by KEGG entries, such as gvg:HMPREF0421_20588. These are probably homologs, not this organism's own genes.

1. ARGSS (rxn27717_c), EC 6.3.4.5
   Citrulline + ATP + L-Aspartate → PPi + AMP + 2 H+ + L-Argininosuccinate  (cytosol)
   Genes: gvg:HMPREF0421_20588

2. 2-(Nomega-L-arginino)succinate arginine-lyase (fumarate-forming) (rxn27716_c), EC 4.3.2.1
   L-Argininosuccinate ⇌ L-Arginine + Fumarate  (cytosol)
   Genes: gvh:HMPREF9231_0962

3. ALT (rxn38029_c), EC 2.6.1.2
   2-Oxoglutarate + L-Alanine ⇌ Pyruvate + L-Glutamate  (cytosol)
   Genes: gvg:HMPREF0421_20798 or gvh:HMPREF9231_0108

4. Glutamate-Ammonia Ligase (rxn19836_c), EC 6.3.1.2
   ATP + NH3 + L-Glutamate → ADP + Phosphate + L-Glutamine + H+  (cytosol)
   Genes: gvg:HMPREF0421_20521 or gvg:HMPREF0421_20432

5. GLUN (rxn30680_c), EC 3.5.1.2, 3.5.1.38, 6.3.5.4
   H2O + L-Glutamine → NH3 + L-Glutamate  (cytosol)
   Genes: haxi:HAALTHF_04080n or gvg:HMPREF0421_20757 or gvh:HMPREF9231_0806

6. GOGAT (rxn27889_c), EC 1.4.1.13
   NADP + 2 L-Glutamate ⇌ NADPH + 2-Oxoglutarate + L-Glutamine + H+  (cytosol)
   Genes: pho:PH0876 or dps:DP0632

7. Glutamate Dehydrogenase 2 (rxn27887_c), EC 1.4.1.3, 1.4.1.4
   H2O + NADP + L-Glutamate ⇌ NADPH + NH3 + 2-Oxoglutarate + H+  (cytosol)
   Genes: pho:PH0876 or dps:DP0632

8. 2-oxoglutarate-glutamate aminotransferase (rxn30355_c), EC 2.6.1.1
   2-Oxoglutarate + L-Aspartate ⇌ L-Glutamate + Oxaloacetate  (cytosol)
   Genes: gvh:HMPREF9231_1230

9. Glucosamine--Fructose-6-Phosphate Aminotransferase (Isomerizing) (rxn32371_c), EC 2.6.1.16
   L-Glutamine + D-fructose-6-phosphate ⇌ L-Glutamate + D-Glucosamine phosphate  (cytosol)
   Genes: gvg:HMPREF0421_20924

Genes: gvg:HMPREF0421_20798, gvh:HMPREF9231_0108, gvg:HMPREF0421_20521, gvg:HMPREF0421_20432, haxi:HAALTHF_04080n, gvg:HMPREF0421_20757, gvh:HMPREF9231_0806, pho:PH0876, dps:DP0632, gvh:HMPREF9231_1230, gvg:HMPREF0421_20924, gvh:HMPREF9231_0962, gvg:HMPREF0421_20588